3,8-divinyl-chlorophyllide a biosynthesis II (anaerobic) in an organism or community that the file does not name
Subsystem of ecoli_k12-draft (kshitijtandon/fisabio-gapseq-workshop), a genome-scale metabolic model of an organism or community that the file does not name. It holds 3 reactions and 2 genes.

1. Uroporphyrinogen-III carboxy-lyase (rxn02288_c0), EC 4.1.1.37
   4 H+ + UroporphyrinogenIII → 4 CO2 + CoproporphyrinogenIII  (cytosol)
   Genes: NP_418425.1

2. coproporphyrinogen-III:S-adenosyl-L-methionine oxidoreductase(decarboxylating) (rxn04704_c0), EC 1.3.98.3
   2 S-Adenosyl-L-methionine + CoproporphyrinogenIII → 2 CO2 + 2 L-Methionine + ProtoporphyrinogenIX + 2 5'-Deoxyadenosine  (cytosol)
   Genes: NP_418303.2

3. Uroporphyrinogen I carboxy-lyase (rxn03384_c0), EC 4.1.1.37
   4 H+ + UroporphyrinogenI → 4 CO2 + CoproporphyrinogenI  (cytosol)
   Genes: NP_418425.1

Genes: NP_418425.1, NP_418303.2